# Biosynthesis of secondary metabolites - Corynebacterium rhinophilum
KEGG pathway crhn01110
Organism: Corynebacterium rhinophilum (Prokaryotes > Bacteria > Actinomycetota > Corynebacterium)
Genes are placed on KEGG's reference pathway by orthology. The organism may not use every step.
Only part of this genome's gene assignments is listed here.
Class: Pathway map

Valine/isoleucine biosynthesis, pyruvate => valine / 2-oxobutanoate => isoleucine (module M00019, complete in this genome)
(1) Pyruvate <=> (S)-2-Acetolactate. (S)-2-Acetolactate + CO2 <=> 2 Pyruvate (R00226, EC 2.2.1.6). Catalysed by acetolactate synthase I/III small subunit: ilvN (QP973_005630).
(2) (S)-2-Acetolactate <=> 3-Hydroxy-3-methyl-2-oxobutanoic acid (R05071, EC 1.1.1.86). Catalysed by ketol-acid reductoisomerase: ilvC (QP973_005635).
(3) 3-Hydroxy-3-methyl-2-oxobutanoic acid <=> (R)-2,3-Dihydroxy-3-methylbutanoate. (R)-2,3-Dihydroxy-3-methylbutanoate + NADP+ <=> 3-Hydroxy-3-methyl-2-oxobutanoic acid + NADPH + H+ (R04440, EC 1.1.1.86). Catalysed by ketol-acid reductoisomerase: ilvC.
  Alternative to steps 2-3: (S)-2-Acetolactate => (R)-2,3-Dihydroxy-3-methylbutanoate. (R)-2,3-Dihydroxy-3-methylbutanoate + NADP+ <=> (S)-2-Acetolactate + NADPH + H+ (R04439, EC 1.1.1.86). Catalysed by ketol-acid reductoisomerase: ilvC.
(4) (R)-2,3-Dihydroxy-3-methylbutanoate <=> 3-Methyl-2-oxobutanoic acid. (R)-2,3-Dihydroxy-3-methylbutanoate <=> 3-Methyl-2-oxobutanoic acid + H2O (R04441, EC 4.2.1.9). Catalysed by dihydroxy-acid dehydratase: ilvD (QP973_005615).
(5) 3-Methyl-2-oxobutanoic acid <=> L-Valine. L-Valine + 2-Oxoglutarate <=> 3-Methyl-2-oxobutanoic acid + L-Glutamate (R01214, EC 2.6.1.42). Catalysed by branched-chain amino acid aminotransferase: QP973_008520.
(6) New starting compound: 2-Oxobutanoate <=> (S)-2-Aceto-2-hydroxybutanoate. Pyruvate + 2-Oxobutanoate <=> (S)-2-Aceto-2-hydroxybutanoate + CO2 (R08648, EC 2.2.1.6). Catalysed by acetolactate synthase I/III small subunit: ilvN.
(7) (S)-2-Aceto-2-hydroxybutanoate <=> (R)-3-Hydroxy-3-methyl-2-oxopentanoate (R05069, EC 1.1.1.86). Catalysed by ketol-acid reductoisomerase: ilvC.
(8) (R)-3-Hydroxy-3-methyl-2-oxopentanoate <=> (R)-2,3-Dihydroxy-3-methylpentanoate. (R)-2,3-Dihydroxy-3-methylpentanoate + NADP+ <=> (R)-3-Hydroxy-3-methyl-2-oxopentanoate + NADPH + H+ (R05068, EC 1.1.1.86). Catalysed by ketol-acid reductoisomerase: ilvC.
(9) (R)-2,3-Dihydroxy-3-methylpentanoate <=> (S)-3-Methyl-2-oxopentanoic acid. (R)-2,3-Dihydroxy-3-methylpentanoate <=> (S)-3-Methyl-2-oxopentanoic acid + H2O (R05070, EC 4.2.1.9). Catalysed by dihydroxy-acid dehydratase: ilvD.
(10) (S)-3-Methyl-2-oxopentanoic acid <=> L-Isoleucine. L-Isoleucine + 2-Oxoglutarate <=> (S)-3-Methyl-2-oxopentanoic acid + L-Glutamate (R02199, EC 2.6.1.42). Catalysed by branched-chain amino acid aminotransferase: QP973_008520.

Histidine biosynthesis, PRPP => histidine (module M00026, complete in this genome)
(1) 5-Phospho-alpha-D-ribose 1-diphosphate <=> 1-(5-Phospho-D-ribosyl)-ATP. 1-(5-Phospho-D-ribosyl)-ATP + Diphosphate <=> ATP + 5-Phospho-alpha-D-ribose 1-diphosphate (R01071, EC 2.4.2.17). Catalysed by ATP phosphoribosyltransferase: hisG (QP973_006460).
(2) 1-(5-Phospho-D-ribosyl)-ATP <=> Phosphoribosyl-AMP. 1-(5-Phospho-D-ribosyl)-ATP + H2O <=> Phosphoribosyl-AMP + Diphosphate (R04035, EC 3.6.1.31). Catalysed by phosphoribosyl-ATP pyrophosphohydrolase: QP973_006465.
(3) Phosphoribosyl-AMP <=> 5-(5-Phospho-D-ribosylaminoformimino)-1-(5-phosphoribosyl)-imidazole-4-carboxamide. Phosphoribosyl-AMP + H2O <=> 5-(5-Phospho-D-ribosylaminoformimino)-1-(5-phosphoribosyl)-imidazole-4-carboxamide (R04037, EC 3.5.4.19). Catalysed by phosphoribosyl-AMP cyclohydrolase: hisI (QP973_008090).
(4) 5-(5-Phospho-D-ribosylaminoformimino)-1-(5-phosphoribosyl)-imidazole-4-carboxamide <=> N-(5'-Phospho-D-1'-ribulosylformimino)-5-amino-1-(5''-phospho-D-ribosyl)-4-imidazolecarboxamide. Reaction R04640.
(5) N-(5'-Phospho-D-1'-ribulosylformimino)-5-amino-1-(5''-phospho-D-ribosyl)-4-imidazolecarboxamide <=> D-erythro-1-(Imidazol-4-yl)glycerol 3-phosphate. N-(5'-Phospho-D-1'-ribulosylformimino)-5-amino-1-(5''-phospho-D-ribosyl)-4-imidazolecarboxamide + L-Glutamine <=> D-erythro-1-(Imidazol-4-yl)glycerol 3-phosphate + 1-(5'-Phosphoribosyl)-5-amino-4-imidazolecarboxamide + L-Glutamate (R04558, EC 4.3.2.10). Catalysed by imidazole glycerol-phosphate synthase subunit HisF: hisF (QP973_008095); imidazole glycerol-phosphate synthase subunit HisH: hisH (QP973_008110).
(6) D-erythro-1-(Imidazol-4-yl)glycerol 3-phosphate <=> 3-(Imidazol-4-yl)-2-oxopropyl phosphate. Reaction R03457.
(7) 3-(Imidazol-4-yl)-2-oxopropyl phosphate <=> L-Histidinol phosphate. Reaction R03243.
(8) L-Histidinol phosphate <=> L-Histidinol. L-Histidinol phosphate + H2O <=> L-Histidinol + Orthophosphate (R03013, EC 3.1.3.15). Catalysed by histidinol-phosphatase: hisN (QP973_003570).
(9) L-Histidinol <=> L-Histidinal. L-Histidinol + NAD+ <=> L-Histidinal + NADH + H+ (R03012, EC 1.1.1.23). Catalysed by histidinol dehydrogenase: hisD (QP973_008135).
(10) L-Histidinal <=> L-Histidine. L-Histidinal + H2O + NAD+ <=> L-Histidine + NADH + H+ (R01163, EC 1.1.1.23). Catalysed by histidinol dehydrogenase: hisD.

C5 isoprenoid biosynthesis, non-mevalonate pathway (module M00096, complete in this genome)
(1) D-Glyceraldehyde 3-phosphate + Pyruvate <=> 1-Deoxy-D-xylulose 5-phosphate. Pyruvate + D-Glyceraldehyde 3-phosphate <=> 1-Deoxy-D-xylulose 5-phosphate + CO2 (R05636, EC 2.2.1.7). Catalysed by 1-deoxy-D-xylulose-5-phosphate synthase: dxs (QP973_007315).
(2) 1-Deoxy-D-xylulose 5-phosphate <=> 2-C-Methyl-D-erythritol 4-phosphate. 2-C-Methyl-D-erythritol 4-phosphate + NADP+ <=> 1-Deoxy-D-xylulose 5-phosphate + NADPH + H+ (R05688, EC 1.1.1.267). Catalysed by 1-deoxy-D-xylulose-5-phosphate reductoisomerase: dxr (QP973_007820).
(3) 2-C-Methyl-D-erythritol 4-phosphate <=> 4-(Cytidine 5'-diphospho)-2-C-methyl-D-erythritol. Reaction R05633.
(4) 4-(Cytidine 5'-diphospho)-2-C-methyl-D-erythritol <=> 2-Phospho-4-(cytidine 5'-diphospho)-2-C-methyl-D-erythritol. 4-(Cytidine 5'-diphospho)-2-C-methyl-D-erythritol + ATP <=> 2-Phospho-4-(cytidine 5'-diphospho)-2-C-methyl-D-erythritol + ADP (R05634, EC 2.7.1.148). Catalysed by 4-diphosphocytidyl-2-C-methyl-D-erythritol kinase: QP973_004130.
(5) 2-Phospho-4-(cytidine 5'-diphospho)-2-C-methyl-D-erythritol <=> 2-C-Methyl-D-erythritol 2,4-cyclodiphosphate. 2-Phospho-4-(cytidine 5'-diphospho)-2-C-methyl-D-erythritol <=> 2-C-Methyl-D-erythritol 2,4-cyclodiphosphate + CMP (R05637, EC 4.6.1.12). Catalysed by 2-C-methyl-D-erythritol 2,4-cyclodiphosphate synthase: ispF (QP973_010485).
(6) 2-C-Methyl-D-erythritol 2,4-cyclodiphosphate <=> 1-Hydroxy-2-methyl-2-butenyl 4-diphosphate. 2-C-Methyl-D-erythritol 2,4-cyclodiphosphate + 2 Reduced ferredoxin <=> 1-Hydroxy-2-methyl-2-butenyl 4-diphosphate + H2O + 2 Oxidized ferredoxin (R08689, EC 1.17.7.1). Catalysed by (E)-4-hydroxy-3-methylbut-2-enyl-diphosphate synthase: ispG (QP973_007810). Alternatively: 1-Hydroxy-2-methyl-2-butenyl 4-diphosphate + H2O + Oxidized flavodoxin <=> 2-C-Methyl-D-erythritol 2,4-cyclodiphosphate + Reduced flavodoxin (R10859, EC 1.17.7.3). Catalysed by (E)-4-hydroxy-3-methylbut-2-enyl-diphosphate synthase: ispG.
(7) 1-Hydroxy-2-methyl-2-butenyl 4-diphosphate <=> Isopentenyl diphosphate. Reaction R05884.
(8) Isopentenyl diphosphate <=> Dimethylallyl diphosphate (R01123, EC 5.3.3.2). Catalysed by isopentenyl-diphosphate Delta-isomerase: idi (QP973_009160).

Tryptophan biosynthesis, chorismate => tryptophan (module M00023, complete in this genome)
(1) Chorismate <=> Anthranilate. Chorismate + Ammonia <=> Anthranilate + Pyruvate + H2O (R00985, EC 4.1.3.27). Catalysed by anthranilate synthase component I: QP973_012080. Alternatively: Chorismate + L-Glutamine <=> Anthranilate + Pyruvate + L-Glutamate (R00986, EC 4.1.3.27). Catalysed by anthranilate synthase component I: QP973_012080.
(2) Anthranilate <=> N-(5-Phospho-D-ribosyl)anthranilate. Reaction R01073.
(3) N-(5-Phospho-D-ribosyl)anthranilate <=> 1-(2-Carboxyphenylamino)-1-deoxy-D-ribulose 5-phosphate. Reaction R03509.
(4) 1-(2-Carboxyphenylamino)-1-deoxy-D-ribulose 5-phosphate <=> Indoleglycerol phosphate. Reaction R03508.
(5) Indoleglycerol phosphate <=> L-Tryptophan. L-Serine + Indoleglycerol phosphate <=> L-Tryptophan + D-Glyceraldehyde 3-phosphate + H2O (R02722, EC 4.2.1.20). Catalysed by tryptophan synthase alpha chain: trpA (QP973_012105).

C10-C20 isoprenoid biosynthesis, bacteria (module M00364, complete in this genome)
(1) Dimethylallyl diphosphate + Isopentenyl diphosphate <=> Geranyl diphosphate. Dimethylallyl diphosphate + Isopentenyl diphosphate <=> Diphosphate + Geranyl diphosphate (R01658, EC 2.5.1.1). Catalysed by geranylgeranyl diphosphate synthase, type I: QP973_008400.
(2) Geranyl diphosphate + Isopentenyl diphosphate <=> trans,trans-Farnesyl diphosphate. Geranyl diphosphate + Isopentenyl diphosphate <=> Diphosphate + trans,trans-Farnesyl diphosphate (R02003, EC 2.5.1.10). Catalysed by geranylgeranyl diphosphate synthase, type I: QP973_008400.
(3) trans,trans-Farnesyl diphosphate + Isopentenyl diphosphate <=> Geranylgeranyl diphosphate. trans,trans-Farnesyl diphosphate + Isopentenyl diphosphate <=> Diphosphate + Geranylgeranyl diphosphate (R02061, EC 2.5.1.29). Catalysed by geranylgeranyl diphosphate synthase, type I: QP973_008400.

Leucine biosynthesis, 2-oxoisovalerate => 2-oxoisocaproate (module M00432, complete in this genome)
(1) 3-Methyl-2-oxobutanoic acid + Acetyl-CoA <=> alpha-Isopropylmalate. alpha-Isopropylmalate + CoA <=> Acetyl-CoA + 3-Methyl-2-oxobutanoic acid + H2O (R01213, EC 2.3.3.13). Catalysed by 2-isopropylmalate synthase: leuA (QP973_001175).
(2) alpha-Isopropylmalate <=> (2R,3S)-3-Isopropylmalate. alpha-Isopropylmalate <=> 2-Isopropylmaleate + H2O (R03968, EC 4.2.1.33). Catalysed by 3-isopropylmalate/(R)-2-methylmalate dehydratase large subunit: leuC (QP973_005755); 3-isopropylmalate/(R)-2-methylmalate dehydratase small subunit: leuD (QP973_005760). Then: (2R,3S)-3-Isopropylmalate <=> 2-Isopropylmaleate + H2O (R04001, EC 4.2.1.33). Catalysed by 3-isopropylmalate/(R)-2-methylmalate dehydratase large subunit: leuC; 3-isopropylmalate/(R)-2-methylmalate dehydratase small subunit: leuD.
(3) (2R,3S)-3-Isopropylmalate => 4-Methyl-2-oxopentanoate. Reaction R04426 then R01652.

dTDP-L-Rha biosynthesis, Glc-1P => dTDP-L-Rha (module M00793, complete in this genome)
(1) D-Glucose 1-phosphate <=> dTDP-glucose. Reaction R02328.
(2) dTDP-glucose <=> dTDP-4-oxo-6-deoxy-D-glucose. dTDP-glucose <=> dTDP-4-oxo-6-deoxy-D-glucose + H2O (R06513, EC 4.2.1.46). Catalysed by dTDP-glucose 4,6-dehydratase: rfbB (QP973_001425).
(3) dTDP-4-oxo-6-deoxy-D-glucose <=> dTDP-4-dehydro-beta-L-rhamnose (R06514, EC 5.1.3.13). Catalysed by dTDP-4-dehydrorhamnose 3,5-epimerase/reductase: rfbD (QP973_001420).
(4) dTDP-4-dehydro-beta-L-rhamnose <=> dTDP-L-rhamnose. dTDP-L-rhamnose + NADP+ <=> dTDP-4-dehydro-beta-L-rhamnose + NADPH + H+ (R02777, EC 1.1.1.133). Catalysed by dTDP-4-dehydrorhamnose 3,5-epimerase/reductase: rfbD.

Cysteine biosynthesis, serine => cysteine (module M00021, complete in this genome)
(1) L-Serine <=> O-Acetyl-L-serine. L-Serine + Acetyl-CoA <=> O-Acetyl-L-serine + CoA (R00586, EC 2.3.1.30). Catalysed by serine O-acetyltransferase: epsC (QP973_010085).
(2) O-Acetyl-L-serine + Hydrogen sulfide <=> L-Cysteine. O-Acetyl-L-serine + Hydrogen sulfide <=> L-Cysteine + Acetate (R00897, EC 2.5.1.47). Catalysed by cysteine synthase: cysK (QP973_010080).

Lysine biosynthesis, DAP aminotransferase pathway, aspartate => lysine (module M00527, partly present)
(1) L-Aspartate <=> 4-Phospho-L-aspartate. Reaction R00480.
(2) 4-Phospho-L-aspartate <=> L-Aspartate 4-semialdehyde. Reaction R02291.
(3) L-Aspartate 4-semialdehyde <=> (2S,4S)-4-Hydroxy-2,3,4,5-tetrahydrodipicolinate. L-Aspartate 4-semialdehyde + Pyruvate <=> (2S,4S)-4-Hydroxy-2,3,4,5-tetrahydrodipicolinate + H2O (R10147, EC 4.3.3.7). Catalysed by 4-hydroxy-tetrahydrodipicolinate synthase: dapA (QP973_007635).
(4) (2S,4S)-4-Hydroxy-2,3,4,5-tetrahydrodipicolinate <=> 2,3,4,5-Tetrahydrodipicolinate. 2,3,4,5-Tetrahydrodipicolinate + NAD+ + H2O <=> (2S,4S)-4-Hydroxy-2,3,4,5-tetrahydrodipicolinate + NADH + H+ (R04198, EC 1.17.1.8). Catalysed by 4-hydroxy-tetrahydrodipicolinate reductase: dapB (QP973_007645). Alternatively: 2,3,4,5-Tetrahydrodipicolinate + NADP+ + H2O <=> (2S,4S)-4-Hydroxy-2,3,4,5-tetrahydrodipicolinate + NADPH + H+ (R04199, EC 1.17.1.8). Catalysed by 4-hydroxy-tetrahydrodipicolinate reductase: dapB.
(5) 2,3,4,5-Tetrahydrodipicolinate <=> LL-2,6-Diaminoheptanedioate. Reaction R07613.
(6) LL-2,6-Diaminoheptanedioate <=> meso-2,6-Diaminoheptanedioate (R02735, EC 5.1.1.7). Catalysed by diaminopimelate epimerase: dapF (QP973_007525).
(7) meso-2,6-Diaminoheptanedioate <=> L-Lysine. meso-2,6-Diaminoheptanedioate <=> L-Lysine + CO2 (R00451, EC 4.1.1.20). Catalysed by diaminopimelate decarboxylase: lysA (QP973_005225).

Heme biosynthesis, plants and bacteria, glutamate => heme (module M00121, partly present)
(1) L-Glutamate <=> L-Glutamyl-tRNA(Glu). tRNA(Glu) + L-Glutamate + ATP <=> L-Glutamyl-tRNA(Glu) + Diphosphate + AMP (R05578, EC 6.1.1.17). Catalysed by glutamyl-tRNA synthetase: gluQRS (QP973_000990), gltX (QP973_005715).
(2) L-Glutamyl-tRNA(Glu) <=> (S)-4-Amino-5-oxopentanoate. Reaction R04109.
(3) (S)-4-Amino-5-oxopentanoate <=> 5-Aminolevulinate. 5-Aminolevulinate <=> (S)-4-Amino-5-oxopentanoate (R02272, EC 5.4.3.8). Catalysed by glutamate-1-semialdehyde 2,1-aminomutase: hemL (QP973_001675).
(4) 5-Aminolevulinate <=> Porphobilinogen. 2 5-Aminolevulinate <=> Porphobilinogen + 2 H2O (R00036, EC 4.2.1.24). Catalysed by porphobilinogen synthase: hemB (QP973_001640).
(5) Porphobilinogen <=> Hydroxymethylbilane. 4 Porphobilinogen + H2O <=> Hydroxymethylbilane + 4 Ammonia (R00084, EC 2.5.1.61). Catalysed by hydroxymethylbilane synthase: hemC (QP973_001630).
(6) Hydroxymethylbilane <=> Uroporphyrinogen III. Reaction R03165.
(7) Uroporphyrinogen III <=> Coproporphyrinogen III. Uroporphyrinogen III <=> Coproporphyrinogen III + 4 CO2 (R03197, EC 4.1.1.37). Catalysed by uroporphyrinogen decarboxylase: hemE (QP973_001655).
(8) Coproporphyrinogen III <=> Protoporphyrinogen IX. Reaction R03220 or R06895.
(9) Protoporphyrinogen IX => Protoporphyrin. Reaction R03222 or R09489 or R12605.
(10) Protoporphyrin <=> Heme. Reaction R00310.

Ornithine-ammonia cycle (module M00978, partly present)
(1) Ammonia <=> L-Glutamine. Reaction R00253.
(2) L-Glutamine <=> Carbamoyl phosphate. 2 ATP + L-Glutamine + HCO3- + H2O <=> 2 ADP + Orthophosphate + L-Glutamate + Carbamoyl phosphate (R00575, EC 6.3.5.5). Catalysed by carbamoyl-phosphate synthase large subunit: carB (QP973_006900); carbamoyl-phosphate synthase small subunit: carA (QP973_006905).
(3) Carbamoyl phosphate <=> L-Citrulline. Carbamoyl phosphate + L-Ornithine <=> Orthophosphate + L-Citrulline (R01398, EC 2.1.3.3). Catalysed by ornithine carbamoyltransferase: argF (QP973_005995).
(4) L-Citrulline <=> N-(L-Arginino)succinate. Reaction R01954.
(5) N-(L-Arginino)succinate <=> L-Arginine. N-(L-Arginino)succinate <=> Fumarate + L-Arginine (R01086, EC 4.3.2.1). Catalysed by argininosuccinate lyase: argH (QP973_006010).
(6) L-Arginine <=> CO2 + Ammonia. Reaction R13308.

Further reactions
  Isochorismate <=> 2-Succinyl-5-enolpyruvyl-6-hydroxy-3-cyclohexene-1-carboxylate. Isochorismate + 2-Oxoglutarate <=> 2-Succinyl-5-enolpyruvyl-6-hydroxy-3-cyclohexene-1-carboxylate + CO2 (R08165, EC 2.2.1.9). Catalysed by 2-succinyl-5-enolpyruvyl-6-hydroxy-3-cyclohexene-1-carboxylate synthase: menD (QP973_001820).
  2-Succinylbenzoate <=> 2-Succinylbenzoyl-CoA. ATP + 2-Succinylbenzoate + CoA <=> AMP + Diphosphate + 2-Succinylbenzoyl-CoA (R04030, EC 6.2.1.26). Catalysed by o-succinylbenzoate---CoA ligase: menE (QP973_001725).
  Glycine <=> L-Serine. 5,10-Methylenetetrahydrofolate + Glycine + H2O <=> Tetrahydrofolate + L-Serine (R00945, EC 2.1.2.1). Catalysed by glycine hydroxymethyltransferase: glyA (QP973_004655).
  Glycine <=> Ammonia. Glycine + Tetrahydrofolate + NAD+ <=> 5,10-Methylenetetrahydrofolate + Ammonia + CO2 + NADH + H+ (R01221, EC 1.4.1.27). Catalysed by glycine cleavage system P protein (glycine dehydrogenase): gcvP (QP973_008545); dihydrolipoyl dehydrogenase: lpdA (QP973_001445); glycine cleavage system T protein (aminomethyltransferase): gcvT (QP973_008550); glycine cleavage system H protein: gcvH (QP973_008555).
  2,5-Diamino-6-(5-phospho-D-ribosylamino)pyrimidin-4(3H)-one <=> 5-Amino-6-(5'-phosphoribosylamino)uracil. 2,5-Diamino-6-(5-phospho-D-ribosylamino)pyrimidin-4(3H)-one + H2O <=> 5-Amino-6-(5'-phosphoribosylamino)uracil + Ammonia (R03459, EC 3.5.4.26). Catalysed by diaminohydroxyphosphoribosylaminopyrimidine deaminase / 5-amino-6-(5-phosphoribosylamino)uracil reductase: ribD (QP973_006840).
  5-Amino-6-(5'-phosphoribosylamino)uracil <=> 5-Amino-6-(5'-phospho-D-ribitylamino)uracil. 5-Amino-6-(5'-phospho-D-ribitylamino)uracil + NADP+ <=> 5-Amino-6-(5'-phosphoribosylamino)uracil + NADPH + H+ (R03458, EC 1.1.1.193). Catalysed by diaminohydroxyphosphoribosylaminopyrimidine deaminase / 5-amino-6-(5-phosphoribosylamino)uracil reductase: ribD.
  5-Amino-6-(1-D-ribitylamino)uracil + L-3,4-Dihydroxybutan-2-one 4-phosphate <=> 6,7-Dimethyl-8-(D-ribityl)lumazine. 5-Amino-6-(1-D-ribitylamino)uracil + L-3,4-Dihydroxybutan-2-one 4-phosphate <=> 6,7-Dimethyl-8-(D-ribityl)lumazine + 2 H2O + Orthophosphate (R04457, EC 2.5.1.78). Catalysed by 6,7-dimethyl-8-ribityllumazine synthase: ribH (QP973_006825).
  D-Mannose 6-phosphate <=> D-Mannose 1-phosphate (R01818, EC 5.4.2.8). Catalysed by phosphomannomutase: QP973_001865, QP973_003235.
  Uroporphyrinogen III <=> Precorrin 2. 2 S-Adenosyl-L-methionine + Uroporphyrinogen III <=> 2 S-Adenosyl-L-homocysteine + Precorrin 2 (R03194, EC 2.1.1.107). Catalysed by uroporphyrin-III C-methyltransferase: cobA (QP973_003265).
  Indoleglycerol phosphate <=> Indole. Indoleglycerol phosphate <=> Indole + D-Glyceraldehyde 3-phosphate (R02340, EC 4.2.1.20). Catalysed by tryptophan synthase alpha chain: trpA.
  L-Methionine <=> S-Adenosyl-L-methionine. Orthophosphate + Diphosphate + S-Adenosyl-L-methionine <=> ATP + L-Methionine + H2O (R00177, EC 2.5.1.6). Catalysed by S-adenosylmethionine synthetase: metK (QP973_006870).
  2-Dehydro-3-deoxy-D-arabino-heptonate 7-phosphate <=> 3-Dehydroquinate. 2-Dehydro-3-deoxy-D-arabino-heptonate 7-phosphate <=> 3-Dehydroquinate + Orthophosphate (R03083, EC 4.2.3.4). Catalysed by 3-dehydroquinate synthase: aroB (QP973_007030).
  3-Dehydroquinate <=> 3-Dehydroshikimate. 3-Dehydroquinate <=> 3-Dehydroshikimate + H2O (R03084, EC 4.2.1.10). Catalysed by 3-dehydroquinate dehydratase II: aroQ (QP973_007025).
  Shikimate 3-phosphate <=> 5-O-(1-Carboxyvinyl)-3-phosphoshikimate. Phosphoenolpyruvate + Shikimate 3-phosphate <=> Orthophosphate + 5-O-(1-Carboxyvinyl)-3-phosphoshikimate (R03460, EC 2.5.1.19). Catalysed by 3-phosphoshikimate 1-carboxyvinyltransferase: aroA (QP973_003345).
  5-O-(1-Carboxyvinyl)-3-phosphoshikimate <=> Chorismate. 5-O-(1-Carboxyvinyl)-3-phosphoshikimate <=> Chorismate + Orthophosphate (R01714, EC 4.2.3.5). Catalysed by chorismate synthase: aroC (QP973_007040).
  Acetyl-CoA + Oxaloacetate <=> Citrate. Citrate + CoA <=> Acetyl-CoA + H2O + Oxaloacetate (R00351, EC 2.3.3.5). Catalysed by 2-methylcitrate synthase: QP973_002850.
  Citrate <=> cis-Aconitate. Citrate <=> cis-Aconitate + H2O (R01325, EC 4.2.1.3). Catalysed by aconitate hydratase A / 2-methylisocitrate dehydratase: can (QP973_006560).
  cis-Aconitate <=> Isocitrate. Isocitrate <=> cis-Aconitate + H2O (R01900, EC 4.2.1.3). Catalysed by aconitate hydratase A / 2-methylisocitrate dehydratase: can.
  3-Methyl-2-oxobutanoic acid <=> 2-Dehydropantoate. 5,10-Methylenetetrahydrofolate + 3-Methyl-2-oxobutanoic acid + H2O <=> Tetrahydrofolate + 2-Dehydropantoate (R01226, EC 2.1.2.11). Catalysed by 3-methyl-2-oxobutanoate hydroxymethyltransferase: panB (QP973_009430).
  L-Homoserine <=> O-Phospho-L-homoserine. ATP + L-Homoserine <=> ADP + O-Phospho-L-homoserine (R01771, EC 2.7.1.39). Catalysed by homoserine kinase: thrB (QP973_005235).
  O-Phospho-L-homoserine <=> L-Threonine. O-Phospho-L-homoserine + H2O <=> L-Threonine + Orthophosphate (R01466, EC 4.2.3.1). Catalysed by threonine synthase: thrC (QP973_008610).
  Prephenate <=> Phenylpyruvate. Prephenate <=> Phenylpyruvate + H2O + CO2 (R01373, EC 4.2.1.51). Catalysed by prephenate dehydratase: pheA (QP973_011650).
  L-Arogenate <=> L-Phenylalanine. L-Arogenate <=> L-Phenylalanine + H2O + CO2 (R00691, EC 4.2.1.51). Catalysed by prephenate dehydratase: pheA.
  Acetyl-CoA <=> Malonyl-CoA. ATP + Acetyl-CoA + HCO3- <=> ADP + Orthophosphate + Malonyl-CoA (R00742, EC 6.4.1.2). Catalysed by acetyl-CoA carboxylase, biotin carboxylase subunit: accC (QP973_008945); acetyl-CoA carboxylase biotin carboxyl carrier protein: accB (QP973_008950).
  Acetaldehyde <=> Acetate. Acetaldehyde + NADP+ + H2O <=> Acetate + NADPH + H+ (R00711, EC 1.2.1.-). Catalysed by aldehyde dehydrogenase: QP973_010990.
  Pyruvate <=> Phosphoenolpyruvate. ATP + Pyruvate <=> ADP + Phosphoenolpyruvate (R00200, EC 2.7.1.40). Catalysed by pyruvate kinase: pyk (QP973_008070).
  Pyruvate <=> Acetyl-CoA. Pyruvate + CoA + NAD+ <=> Acetyl-CoA + CO2 + NADH + H+ (R00209, EC 1.2.1.104). Catalysed by pyruvate dehydrogenase E1 component: aceE (QP973_008760); dihydrolipoyl dehydrogenase: lpdA; pyruvate dehydrogenase E2 component (dihydrolipoyllysine-residue acetyltransferase): sucB (QP973_008540).
  Oxaloacetate <=> Phosphoenolpyruvate. GTP + Oxaloacetate <=> GDP + Phosphoenolpyruvate + CO2 (R00431, EC 4.1.1.32). Catalysed by phosphoenolpyruvate carboxykinase (GTP): QP973_011370.
  Oxaloacetate <=> Phosphoenolpyruvate. ITP + Oxaloacetate <=> IDP + Phosphoenolpyruvate + CO2 (R00726, EC 4.1.1.32). Catalysed by phosphoenolpyruvate carboxykinase (GTP): QP973_011370.
  Dimethylallyl diphosphate <=> tRNA containing 6-isopentenyladenosine. Dimethylallyl diphosphate + tRNA adenine <=> Diphosphate + tRNA containing 6-isopentenyladenosine (R01122, EC 2.5.1.75). Catalysed by tRNA dimethylallyltransferase: miaA (QP973_007530).
  (S)-2-Acetolactate <=> (R)-Acetoin. (S)-2-Acetolactate <=> (R)-Acetoin + CO2 (R02948, EC 4.1.1.5). Catalysed by acetolactate decarboxylase: budA (QP973_003005).
  L-Valine <=> 3-Methyl-2-oxobutanoic acid. L-Valine + Pyruvate <=> 3-Methyl-2-oxobutanoic acid + L-Alanine (R01215, EC 2.6.1.66). Catalysed by alanine-synthesizing transaminase: QP973_011145.
  2-Oxoglutarate <=> Succinyl-CoA. 2-Oxoglutarate + CoA + NAD+ <=> Succinyl-CoA + CO2 + NADH + H+ (R08549, EC 1.2.1.105). Catalysed by dihydrolipoyl dehydrogenase: lpdA.
  L-Glutamate <=> L-Glutamyl 5-phosphate. ATP + L-Glutamate <=> ADP + L-Glutamyl 5-phosphate (R00239, EC 2.7.2.11). Catalysed by glutamate 5-kinase: proB (QP973_009365).
  L-Glutamate <=> N-Acetyl-L-glutamate. Acetyl-CoA + L-Glutamate <=> CoA + N-Acetyl-L-glutamate (R00259, EC 2.3.1.1). Catalysed by N-acetylglutamate synthase: QP973_010820.
  N-Acetyl-L-glutamate <=> N-Acetyl-L-glutamate 5-phosphate. ATP + N-Acetyl-L-glutamate <=> ADP + N-Acetyl-L-glutamate 5-phosphate (R02649, EC 2.7.2.8). Catalysed by acetylglutamate kinase: argB (QP973_005985).
  Uroporphyrinogen I <=> Coproporphyrinogen I. Uroporphyrinogen I <=> Coproporphyrinogen I + 4 CO2 (R04972, EC 4.1.1.37). Catalysed by uroporphyrinogen decarboxylase: hemE.
  3-Phospho-D-glycerate <=> 3-Phosphonooxypyruvate. 3-Phospho-D-glycerate + NAD+ <=> 3-Phosphonooxypyruvate + NADH + H+ (R01513, EC 1.1.1.95). Catalysed by D-3-phosphoglycerate dehydrogenase / 2-oxoglutarate reductase: serA (QP973_005650).
  L-Serine <=> Pyruvate. L-Serine <=> Pyruvate + Ammonia (R00220, EC 4.3.1.19). Catalysed by threonine dehydratase: ilvA (QP973_008190).
  L-Serine <=> O-Phospho-L-serine. O-Phospho-L-serine + H2O <=> L-Serine + Orthophosphate (R00582, EC 3.1.3.3). Catalysed by phosphoserine phosphatase: serB (QP973_009925).
  O-Phospho-L-serine <=> 3-Phosphonooxypyruvate. O-Phospho-L-serine + 2-Oxoglutarate <=> 3-Phosphonooxypyruvate + L-Glutamate (R04173, EC 2.6.1.52). Catalysed by phosphoserine aminotransferase: serC (QP973_003740).
  2-(2'-Methylthio)ethylmalic acid <=> 3-(2'-Methylthio)ethylmalic acid (R08620, EC 4.2.1.170). Catalysed by 3-isopropylmalate/(R)-2-methylmalate dehydratase large subunit: leuC.
  2-Oxo-5-methylthiopentanoic acid <=> Homomethionine. 2-Oxo-5-methylthiopentanoic acid + L-Amino acid <=> Homomethionine + 2-Oxo acid (R08622, EC 2.6.1.-). Catalysed by branched-chain amino acid aminotransferase: QP973_008520.
  L-Homocysteine <=> L-Methionine. 5-Methyltetrahydropteroyltri-L-glutamate + L-Homocysteine <=> Tetrahydropteroyltri-L-glutamate + L-Methionine (R04405, EC 2.1.1.14). Catalysed by 5-methyltetrahydropteroyltriglutamate--homocysteine methyltransferase: metE (QP973_000180).
  2-Phospho-D-glycerate <=> Phosphoenolpyruvate. 2-Phospho-D-glycerate <=> Phosphoenolpyruvate + H2O (R00658, EC 4.2.1.11). Catalysed by enolase 1/2/3: eno (QP973_004555).
  Ammonia <=> L-Glutamine. L-Glutamine + H2O <=> L-Glutamate + Ammonia (R00256, EC 3.5.1.2, 6.3.5.5). Catalysed by carbamoyl-phosphate synthase large subunit: carB; carbamoyl-phosphate synthase small subunit: carA; phosphoribosylformylglycinamidine synthase subunit PurQ / glutaminase: purQ (QP973_010340).
  L-Proline <=> (S)-1-Pyrroline-5-carboxylate. L-Proline + NAD+ <=> (S)-1-Pyrroline-5-carboxylate + NADH + H+ (R01248, EC 1.5.1.2). Catalysed by pyrroline-5-carboxylate reductase: proC (QP973_001595).
  L-Proline <=> (S)-1-Pyrroline-5-carboxylate. L-Proline + NADP+ <=> (S)-1-Pyrroline-5-carboxylate + NADPH + H+ (R01251, EC 1.5.1.2). Catalysed by pyrroline-5-carboxylate reductase: proC.
  ATP + Glycerol <=> ADP + sn-Glycerol 3-phosphate (R00847, EC 2.7.1.30). Catalysed by glycerol kinase: glpK (QP973_011605).
  ADP <=> ATP. ATP + NDP <=> ADP + Nucleoside triphosphate (R00331, EC 2.7.4.6). Catalysed by nucleoside-diphosphate kinase: ndk (QP973_009405).
  N-Acetyl-L-glutamate 5-semialdehyde <=> N-Acetyl-L-glutamate 5-phosphate. N-Acetyl-L-glutamate 5-semialdehyde + Orthophosphate + NADP+ <=> N-Acetyl-L-glutamate 5-phosphate + NADPH + H+ (R03443, EC 1.2.1.38). Catalysed by N-acetyl-gamma-glutamyl-phosphate reductase: argC (QP973_005975).
  D-Ribulose 5-phosphate <=> D-Xylulose 5-phosphate (R01529, EC 5.1.3.1). Catalysed by ribulose-phosphate 3-epimerase: rpe (QP973_006845).
  D-Fructose 1,6-bisphosphate <=> Glycerone phosphate + D-Glyceraldehyde 3-phosphate (R01068, EC 4.1.2.13). Catalysed by fructose-bisphosphate aldolase, class II: fbaA (QP973_010925).
  D-Glyceraldehyde 3-phosphate <=> Glycerone phosphate (R01015, EC 5.3.1.1). Catalysed by triosephosphate isomerase (TIM): tpiA (QP973_006780).
  D-Glyceraldehyde 3-phosphate <=> 3-Phospho-D-glyceroyl phosphate. D-Glyceraldehyde 3-phosphate + Orthophosphate + NAD+ <=> 3-Phospho-D-glyceroyl phosphate + NADH + H+ (R01061, EC 1.2.1.12). Catalysed by glyceraldehyde 3-phosphate dehydrogenase (phosphorylating): QP973_004250, QP973_004340, gap (QP973_006790).
  D-Glyceraldehyde 3-phosphate + D-Fructose 6-phosphate <=> D-Erythrose 4-phosphate + D-Xylulose 5-phosphate. D-Fructose 6-phosphate + D-Glyceraldehyde 3-phosphate <=> D-Erythrose 4-phosphate + D-Xylulose 5-phosphate (R01067, EC 2.2.1.1). Catalysed by transketolase: tkt (QP973_006750).
  D-Glyceraldehyde 3-phosphate + Sedoheptulose 7-phosphate <=> D-Xylulose 5-phosphate + D-Ribose 5-phosphate. Sedoheptulose 7-phosphate + D-Glyceraldehyde 3-phosphate <=> D-Ribose 5-phosphate + D-Xylulose 5-phosphate (R01641, EC 2.2.1.1). Catalysed by transketolase: tkt.
  D-Glyceraldehyde 3-phosphate + Sedoheptulose 7-phosphate <=> D-Erythrose 4-phosphate + D-Fructose 6-phosphate. Sedoheptulose 7-phosphate + D-Glyceraldehyde 3-phosphate <=> D-Erythrose 4-phosphate + D-Fructose 6-phosphate (R08575, EC 2.2.1.2). Catalysed by transaldolase: tal (QP973_006755).
  D-Fructose 6-phosphate <=> D-Fructose 1,6-bisphosphate. D-Fructose 1,6-bisphosphate + H2O <=> D-Fructose 6-phosphate + Orthophosphate (R00762, EC 3.1.3.11). Catalysed by fructose-1,6-bisphosphatase II: glpX (QP973_004705).
  2-Oxoadipate <=> Glutaryl-CoA. 2-Oxoadipate + CoA + NAD+ <=> Glutaryl-CoA + CO2 + NADH + H+ (R01933, EC 1.2.1.-). Catalysed by dihydrolipoyl dehydrogenase: lpdA.
  Indole <=> L-Tryptophan. L-Serine + Indole <=> L-Tryptophan + H2O (R00674, EC 4.2.1.20). Catalysed by tryptophan synthase alpha chain: trpA.
  alpha-D-Glucose 6-phosphate <=> beta-D-Glucose 6-phosphate (R02739, EC 5.3.1.9). Catalysed by glucose-6-phosphate isomerase: pgi (QP973_003915).
  beta-D-Glucose 6-phosphate <=> D-Glucono-1,5-lactone 6-phosphate. beta-D-Glucose 6-phosphate + NADP+ <=> D-Glucono-1,5-lactone 6-phosphate + NADPH + H+ (R02736, EC 1.1.1.363, 1.1.1.49). Catalysed by glucose-6-phosphate 1-dehydrogenase: zwf (QP973_006760).
  D-Glucono-1,5-lactone 6-phosphate <=> 6-Phospho-D-gluconate. D-Glucono-1,5-lactone 6-phosphate + H2O <=> 6-Phospho-D-gluconate (R02035, EC 3.1.1.31). Catalysed by 6-phosphogluconolactonase: pgl (QP973_006770).
  6-Phospho-D-gluconate <=> D-Ribulose 5-phosphate. 6-Phospho-D-gluconate + NADP+ <=> D-Ribulose 5-phosphate + CO2 + NADPH + H+ (R01528, EC 1.1.1.44). Catalysed by 6-phosphogluconate dehydrogenase: gndA (QP973_006285).
  6-Phospho-D-gluconate <=> D-Ribulose 5-phosphate. 6-Phospho-D-gluconate + NAD+ <=> D-Ribulose 5-phosphate + CO2 + NADH + H+ (R10221, EC 1.1.1.343). Catalysed by 6-phosphogluconate dehydrogenase: gndA.
  beta-D-Glucose 6-phosphate <=> D-Glucono-1,5-lactone 6-phosphate. beta-D-Glucose 6-phosphate + NAD+ <=> D-Glucono-1,5-lactone 6-phosphate + NADH + H+ (R10907, EC 1.1.1.363). Catalysed by glucose-6-phosphate 1-dehydrogenase: zwf.
  alpha-D-Glucose 6-phosphate <=> beta-D-Fructose 6-phosphate (R02740, EC 5.3.1.9). Catalysed by glucose-6-phosphate isomerase: pgi.
  alpha-D-Glucose 6-phosphate <=> D-Fructose 6-phosphate (R13199, EC 5.3.1.9). Catalysed by glucose-6-phosphate isomerase: pgi.
  D-Glucose 6-phosphate <=> D-Fructose 6-phosphate (R00771, EC 5.3.1.9). Catalysed by glucose-6-phosphate isomerase: pgi.
  L-Threonine <=> 2-Oxobutanoate. L-Threonine <=> 2-Oxobutanoate + Ammonia (R00996, EC 4.3.1.19). Catalysed by threonine dehydratase: ilvA.
  Aminofructose 6-phosphate <=> Iminoerythrose 4-phosphate. Aminofructose 6-phosphate + D-Ribose 5-phosphate <=> Iminoerythrose 4-phosphate + Sedoheptulose 7-phosphate (R06590, EC 2.2.1.1). Catalysed by transketolase: tkt.
  IMP <=> 1-(5'-Phosphoribosyl)-5-formamido-4-imidazolecarboxamide. IMP + H2O <=> 1-(5'-Phosphoribosyl)-5-formamido-4-imidazolecarboxamide (R01127, EC 3.5.4.10). Catalysed by phosphoribosylaminoimidazolecarboxamide formyltransferase / IMP cyclohydrolase: purH (QP973_003960).
  Xanthosine 5'-phosphate <=> Xanthine. Xanthosine 5'-phosphate + Diphosphate <=> Xanthine + 5-Phospho-alpha-D-ribose 1-diphosphate (R02142, EC 2.4.2.8). Catalysed by hypoxanthine phosphoribosyltransferase: hpt (QP973_010645).
  Xanthosine <=> Xanthine. Xanthosine + Orthophosphate <=> Xanthine + alpha-D-Ribose 1-phosphate (R02297, EC 2.4.2.1). Catalysed by purine-nucleoside phosphorylase: deoD (QP973_001880).
  Sulfate <=> Adenylyl sulfate. ATP + Sulfate <=> Diphosphate + Adenylyl sulfate (R00529, EC 2.7.7.4). Catalysed by sulfate adenylyltransferase subunit 1: QP973_011060; sulfate adenylyltransferase subunit 2: cysD (QP973_011065).
  L-Asparagine <=> L-Aspartate. ATP + L-Aspartate + L-Glutamine + H2O <=> AMP + Diphosphate + L-Asparagine + L-Glutamate (R00578, EC 6.3.5.4). Catalysed by asparagine synthase (glutamine-hydrolysing): asnB (QP973_008500).
  Ethanol <=> Acetaldehyde. Ethanol + NADP+ <=> Acetaldehyde + NADPH + H+ (R00746, EC 1.1.1.2). Catalysed by alcohol dehydrogenase (NADP+): QP973_005560.
  5-Phosphoribosylamine <=> 5-Phospho-alpha-D-ribose 1-diphosphate. 5-Phosphoribosylamine + Diphosphate + L-Glutamate <=> L-Glutamine + 5-Phospho-alpha-D-ribose 1-diphosphate + H2O (R01072, EC 2.4.2.14). Catalysed by amidophosphoribosyltransferase: purF (QP973_010260).
  L-Leucine <=> 4-Methyl-2-oxopentanoate. L-Leucine + 2-Oxoglutarate <=> 4-Methyl-2-oxopentanoate + L-Glutamate (R01090, EC 2.6.1.42). Catalysed by branched-chain amino acid aminotransferase: QP973_008520.
  beta-D-Glucose <=> beta-D-Glucose 6-phosphate. Polyphosphate + beta-D-Glucose <=> Polyphosphate + beta-D-Glucose 6-phosphate (R02187, EC 2.7.1.63). Catalysed by polyphosphate glucokinase: ppgK (QP973_007355).
  alpha-D-Glucose <=> alpha-D-Glucose 6-phosphate. Polyphosphate + alpha-D-Glucose <=> Polyphosphate + alpha-D-Glucose 6-phosphate (R02189, EC 2.7.1.63). Catalysed by polyphosphate glucokinase: ppgK.
  5-Phosphoribosylamine <=> 5'-Phosphoribosylglycinamide. ATP + 5-Phosphoribosylamine + Glycine <=> ADP + Orthophosphate + 5'-Phosphoribosylglycinamide (R04144, EC 6.3.4.13). Catalysed by phosphoribosylamine---glycine ligase: purD (QP973_010385).
  5'-Phosphoribosylglycinamide <=> 5'-Phosphoribosyl-N-formylglycinamide. 10-Formyltetrahydrofolate + 5'-Phosphoribosylglycinamide <=> Tetrahydrofolate + 5'-Phosphoribosyl-N-formylglycinamide (R04325, EC 2.1.2.2). Catalysed by phosphoribosylglycinamide formyltransferase 1: purN (QP973_003955).
  5'-Phosphoribosyl-N-formylglycinamide <=> 2-(Formamido)-N1-(5'-phosphoribosyl)acetamidine. ATP + 5'-Phosphoribosyl-N-formylglycinamide + L-Glutamine + H2O <=> ADP + Orthophosphate + 2-(Formamido)-N1-(5'-phosphoribosyl)acetamidine + L-Glutamate (R04463, EC 6.3.5.3). Catalysed by phosphoribosylformylglycinamidine synthase subunit PurS: purS (QP973_010345); phosphoribosylformylglycinamidine synthase subunit PurQ / glutaminase: purQ; phosphoribosylformylglycinamidine synthase subunit PurL: purL (QP973_010335).
  2-(Formamido)-N1-(5'-phosphoribosyl)acetamidine <=> Aminoimidazole ribotide. ATP + 2-(Formamido)-N1-(5'-phosphoribosyl)acetamidine <=> ADP + Orthophosphate + Aminoimidazole ribotide (R04208, EC 6.3.3.1). Catalysed by phosphoribosylformylglycinamidine cyclo-ligase: purM (QP973_010255).
  1-(5'-Phosphoribosyl)-5-amino-4-(N-succinocarboxamide)-imidazole <=> 1-(5'-Phosphoribosyl)-5-amino-4-imidazolecarboxamide. 1-(5'-Phosphoribosyl)-5-amino-4-(N-succinocarboxamide)-imidazole <=> Fumarate + 1-(5'-Phosphoribosyl)-5-amino-4-imidazolecarboxamide (R04559, EC 4.3.2.2). Catalysed by adenylosuccinate lyase: purB (QP973_010380).
  1-(5'-Phosphoribosyl)-5-amino-4-imidazolecarboxamide <=> 1-(5'-Phosphoribosyl)-5-formamido-4-imidazolecarboxamide. 10-Formyltetrahydrofolate + 1-(5'-Phosphoribosyl)-5-amino-4-imidazolecarboxamide <=> Tetrahydrofolate + 1-(5'-Phosphoribosyl)-5-formamido-4-imidazolecarboxamide (R04560, EC 2.1.2.3). Catalysed by phosphoribosylaminoimidazolecarboxamide formyltransferase / IMP cyclohydrolase: purH.
  Meromycolic acid <=> Meromycoloyl-[acp Pks13]. ATP + Meromycolic acid + Acyl-carrier protein <=> AMP + Diphosphate + Meromycoloyl-[acp Pks13] (R13274, EC 6.2.1.-). Catalysed by fatty acyl-AMP ligase FadD32: QP973_011440.
  Links Sinigrin and Sinigrin-6-phosphate. Sinigrin + Protein N(pi)-phospho-L-histidine <=> Sinigrin-6-phosphate + Protein histidine (R13791, EC 2.7.1.-). Catalysed by beta-glucoside PTS system EIICBA component: QP973_005885.
  UDP-glucose <=> D-Glucose 1-phosphate. UTP + D-Glucose 1-phosphate <=> Diphosphate + UDP-glucose (R00289, EC 2.7.7.9). Catalysed by UTP--glucose-1-phosphate uridylyltransferase: QP973_004050.
  alpha,alpha'-Trehalose 6-phosphate <=> alpha,alpha-Trehalose. alpha,alpha'-Trehalose 6-phosphate + H2O <=> alpha,alpha-Trehalose + Orthophosphate (R02778, EC 3.1.3.12). Catalysed by trehalose 6-phosphate phosphatase: otsB (QP973_010440).
  Enzyme N6-(dihydrolipoyl)lysine + NAD+ <=> Enzyme N6-(lipoyl)lysine + NADH + H+ (R07618, EC 1.8.1.4). Catalysed by dihydrolipoyl dehydrogenase: lpdA.

Modules complete in this genome
  Valine/isoleucine biosynthesis, pyruvate => valine / 2-oxobutanoate => isoleucine (M00019)
  Cysteine biosynthesis, serine => cysteine (M00021)
  Tryptophan biosynthesis, chorismate => tryptophan (M00023)
  C10-C20 isoprenoid biosynthesis, bacteria (M00364)
  C10-C20 isoprenoid biosynthesis, archaea (M00365)
  Histidine biosynthesis, PRPP => histidine (M00026)
  C5 isoprenoid biosynthesis, non-mevalonate pathway (M00096)
  Leucine biosynthesis, 2-oxoisovalerate => 2-oxoisocaproate (M00432)
  dTDP-L-Rha biosynthesis, Glc-1P => dTDP-L-Rha (M00793)
